One subsystem of Gut microbiome atlas model msp_0127, a genome-scale metabolic model of Ruminococcus sp. CAG:353 & sp. 2789STDY5834938 (metagenomic species pangenome msp_0127): 10 reactions.
The model file names no subsystems; reactions are grouped by the subsystem or pathway that their identifiers have in BiGG, VMH, KEGG or MetaCyc, so a group may be only a fragment of its pathway.

reaction | equation | compartment | EC | gene rule | PMID
Isocitrate glyoxylate-lyase | Isocitrate => Succinate + Glyoxalate | cytosol | 4.1.3.1 | - | -
Glycolate:NAD+ oxidoreductase | NADH + Glyoxalate + H+ => NAD + Glycolate | cytosol | 1.1.1.26, 1.1.1.29 | - | -
(S)-2-Hydroxy-acid:oxygen 2-oxidoreductase | O2 + Glycolate => H2O2 + Glyoxalate | cytosol | 1.1.3.15 | - | -
Formate:NAD+ oxidoreductase | NAD + Formate => NADH + CO2 | cytosol | 1.2.1.2 | - | -
glycine synthase | NAD + Glycine + Tetrahydrofolate <=> NADH + CO2 + NH3 + 5-10-Methylenetetrahydrofolate | cytosol | 2.1.2.10 | - | -
2-Phosphoglycolate phosphohydrolase | H2O + 2-Phosphoglycolate => Phosphate + H+ + Glycolate | cytosol | 3.1.3.18 | - | -
Glycol:NAD+ oxidoreductase | NAD + 1,2-Ethanediol <=> NADH + H+ + Glycolaldehyde | cytosol | 1.1.1.77 | - | -
glycolaldehyde:NAD+ oxidoreductase | H2O + NAD + Glycolaldehyde => NADH + 2 H+ + Glycolate | cytosol | 1.2.1.21 | - | -
(R)-3-Hydroxybutanoyl-CoA:NADP+ oxidoreductase | NADPH + H+ + Acetoacetyl-CoA => NADP + (R)-3-Hydroxybutanoyl-CoA | cytosol | 1.1.1.36 | - | -
L-Glutamate:ferredoxin oxidoreductase (transaminating) | 2-Oxoglutarate + L-Glutamine + 2 H+ + 2 Reducedferredoxin => 2 L-Glutamate + 2 Oxidizedferredoxin | cytosol | 1.4.7.1 | - | -

Subsystem: Glyoxylate and dicarboxylate metabolism